Phenylpropanoid biosynthesis in Salmonella enterica subsp enterica serovar Virchow str SL491
Subsystem of AGORA2 Salmonella enterica subsp enterica serovar Virchow str SL491, a genome-scale metabolic model of Salmonella enterica subsp enterica serovar Virchow str SL491, version 2.01. It holds 4 reactions and 2 genes.

- Coniferaldehyde + H2O + NADP+ <-> Ferulate + 2 H+ + NADPH in the cytosol. Coniferyl aldehyde:NADP oxidoreductase, encoded by SEV_RS15620 or WP_000173208.1.
- Coniferaldehyde + H2O + NAD+ <-> Ferulate + 2 H+ + NADH in the cytosol. Coniferyl aldehyde:NAD oxidoreductase, encoded by WP_000173208.1 or SEV_RS15620.
- H2O + NADP+ + Sinapaldehyde <-> 2 H+ + NADPH + Sinapate in the cytosol. sinapoyl aldehyde:NADP oxidoreductase, encoded by SEV_RS15620 or WP_000173208.1.
- H2O + NAD+ + Sinapaldehyde <-> 2 H+ + NADH + Sinapate in the cytosol. sinapoyl aldehyde:NAD oxidoreductase, encoded by SEV_RS15620 or WP_000173208.1.

Genes: SEV_RS15620, WP_000173208.1